L-isoleucine biosynthesis II in an organism or community that the file does not name
Subsystem of Borkfalkia_sp904373255_corn_gapFilled_adapted (ParkinsonLab/Chicken_microbiome), a genome-scale metabolic model of an organism or community that the file does not name. It holds 11 reactions and 4 genes.

reaction | equation | compartment | EC | gene rule | PMID
L-Leucine:2-oxoglutarate aminotransferase | 2-Oxoglutarate + L-Leucine <=> L-Glutamate + 4MOP | cytosol | 2.6.1.42 | k141_83_1683_2732 | -
L-Valine:2-oxoglutarate aminotransferase | 2-Oxoglutarate + L-Valine <=> L-Glutamate + 3-Methyl-2-oxobutanoate | cytosol | 2.6.1.42 | k141_83_1683_2732 | -
L-Isoleucine:2-oxoglutarate aminotransferase | 2-Oxoglutarate + L-Isoleucine <=> L-Glutamate + 3MOP | cytosol | 2.6.1.42 | k141_83_1683_2732 | -
pyruvate:pyruvate acetaldehydetransferase (decarboxylating) | 2 Pyruvate + H+ => CO2 + ALCTT | cytosol | 2.2.1.6, 4.1.3.18 | k141_385_2847_4424 or k141_97_2370_754 | -
2-Acetolactate pyruvate-lyase (carboxylating) | ALCTT + TPP <=> Pyruvate + 2-Hydroxyethyl-ThPP | cytosol | 2.2.1.6, 4.1.3.18 | k141_385_2847_4424 or k141_97_2370_754 | -
pyruvate:thiamin diphosphate acetaldehydetransferase (decarboxylating) | Pyruvate + H+ + TPP => CO2 + 2-Hydroxyethyl-ThPP | cytosol | 2.2.1.6, 4.1.3.18 | k141_385_2847_4424 or k141_97_2370_754 | -
(S)-2-Aceto-2-hydroxybutanoate pyruvate-lyase (carboxylating) | 2-Hydroxyethyl-ThPP + 2-Oxobutyrate <=> TPP + 2-Aceto-2-hydroxybutanoate | cytosol | 2.2.1.6, 4.1.3.18 | k141_385_2847_4424 or k141_97_2370_754 | -
(S)-2-Acetolactate pyruvate-lyase (carboxylating) | TPP + (2S)-2-hydroxy-2-methyl-3-oxobutanoate <=> Pyruvate + 2-Hydroxyethyl-ThPP | cytosol | 2.2.1.6, 4.1.3.18 | k141_385_2847_4424 or k141_97_2370_754 | -
pyruvate:2-oxobutanoate acetaldehydetransferase (decarboxylating) | Pyruvate + H+ + 2-Oxobutyrate => CO2 + 2-Aceto-2-hydroxybutanoate | cytosol | 2.2.1.6, 4.1.3.18 | k141_385_2847_4424 or k141_97_2370_754 | -
ketol-acid reductoisomerase (2-Acetolactate) | H+ + NADPH + 2-Aceto-2-hydroxybutanoate <=> NADP + 2,3-Dihydroxy-3-methylvalerate | cytosol | 1.1.1.86, 1.1.1.89 | k141_205_2162_3142 | -
pyruvate:pyruvate acetaldehydetransferase (decarboxylating) | 2 Pyruvate + H+ => CO2 + (2S)-2-hydroxy-2-methyl-3-oxobutanoate | cytosol | 2.2.1.6, 4.1.3.18 | k141_385_2847_4424 or k141_97_2370_754 | -